AGORA2 Streptococcus pneumoniae GA07228: Transport, extracellular
Organism: Streptococcus pneumoniae GA07228
144 reactions and 120 genes.

- 4-Aminobenzoate [extracellular space] + H+ [extracellular space] → 4-Aminobenzoate [cytosol] + H+ [cytosol]. 4-aminobenzoic acid transport via proton symport, no gene assigned.
- Acetaldehyde [extracellular space] ⇌ Acetaldehyde [cytosol]. Acetaldehyde Reversible Transport, no gene assigned.
- N-acetyl-D-glucosamine [extracellular space] + H+ [extracellular space] → N-acetyl-D-glucosamine [cytosol] + H+ [cytosol]. N-acetylglucosamine transport via proton symport irreversible, no gene assigned.
- N-acetyl-D-glucosamine [extracellular space] + Phosphoenolpyruvate [cytosol] → N-acetyl-D-glucosamine 6-phosphate(2-) [cytosol] + Pyruvate [cytosol]. N-Acetyl-D-glucosamine transport via PEP:Pyr PTS (EC 2.7.1.69), encoded by SPAR13_RS10720 and SPAR13_RS10720 and SPAR13_RS08490 and unknown gene.
- N-acetylneuraminate [extracellular space] + ATP [cytosol] + H2O [cytosol] → N-acetylneuraminate [cytosol] + ADP [cytosol] + H+ [cytosol] + phosphate [cytosol]. N-acetylneuraminic acid uptake via ABC transporter, no gene assigned.
- Acetate [extracellular space] ⇌ Acetate [cytosol]. acetate transporter, no gene assigned.
- Adenine [extracellular space] + H+ [extracellular space] → Adenine [cytosol] + H+ [cytosol]. adenine transport in via proton symport, no gene assigned.
- L-alanyl-L-aspartate [extracellular space] + ATP [cytosol] + H2O [cytosol] → ADP [cytosol] + L-alanyl-L-aspartate [cytosol] + H+ [cytosol] + phosphate [cytosol]. L-alanyl-L-aspartate transport via ABC system, encoded by SPAR13_RS11655 or SPAR13_RS11665 or SPAR13_RS11660 or (SPAR13_RS11675 or SPAR13_RS07035 or SPAR13_RS09945 or SPAR13_RS14015).
- L-alanyl-L-glutamine [extracellular space] + ATP [cytosol] + H2O [cytosol] → ADP [cytosol] + L-alanyl-L-glutamine [cytosol] + H+ [cytosol] + phosphate [cytosol]. L-alanyl-L-glutamine transport via ABC system, encoded by SPAR13_RS11655 or SPAR13_RS11665 or SPAR13_RS11660 or (SPAR13_RS14015 or SPAR13_RS09945 or SPAR13_RS11675 or SPAR13_RS07035).
- L-alanyl-L-glutamate [extracellular space] + ATP [cytosol] + H2O [cytosol] → ADP [cytosol] + L-alanyl-L-glutamate [cytosol] + H+ [cytosol] + phosphate [cytosol]. L-alanyl-L-glutamate transport via ABC system, encoded by SPAR13_RS11655 or SPAR13_RS11665 or SPAR13_RS11660 or (SPAR13_RS09945 or SPAR13_RS14015 or SPAR13_RS07035 or SPAR13_RS11675).
- L-alanylglycine [extracellular space] + ATP [cytosol] + H2O [cytosol] → ADP [cytosol] + L-alanylglycine [cytosol] + H+ [cytosol] + phosphate [cytosol]. L-alanylglycine transport via ABC system, encoded by SPAR13_RS11655 or SPAR13_RS11665 or SPAR13_RS11660 or (SPAR13_RS07035 or SPAR13_RS11675 or SPAR13_RS14015 or SPAR13_RS09945).
- L-alanyl-L-histidine [extracellular space] + ATP [cytosol] + H2O [cytosol] → ADP [cytosol] + L-alanyl-L-histidine [cytosol] + H+ [cytosol] + phosphate [cytosol]. L-alanyl-L-histidine transport via ABC system, encoded by SPAR13_RS11655 or SPAR13_RS11665 or SPAR13_RS11660 or (SPAR13_RS09945 or SPAR13_RS14015 or SPAR13_RS07035 or SPAR13_RS11675).
- L-alanyl-L-leucine [extracellular space] + ATP [cytosol] + H2O [cytosol] → ADP [cytosol] + L-alanyl-L-leucine [cytosol] + H+ [cytosol] + phosphate [cytosol]. L-alanyl-L-leucine transport via ABC system, encoded by SPAR13_RS11655 or SPAR13_RS11665 or SPAR13_RS11660 or (SPAR13_RS09945 or SPAR13_RS14015 or SPAR13_RS07035 or SPAR13_RS11675).
- L-alanyl-L-threonine [extracellular space] + ATP [cytosol] + H2O [cytosol] → ADP [cytosol] + L-alanyl-L-threonine [cytosol] + H+ [cytosol] + phosphate [cytosol]. L-alanyl-L-threonine transport via ABC system, encoded by SPAR13_RS11655 or SPAR13_RS11665 or SPAR13_RS11660 or (SPAR13_RS09945 or SPAR13_RS14015 or SPAR13_RS11675 or SPAR13_RS07035).
- L-alanine [extracellular space] + H+ [extracellular space] ⇌ L-alanine [cytosol] + H+ [cytosol]. L-Alanine Reversible Transport via Proton Symport, no gene assigned.
- Arbutin [extracellular space] + Phosphoenolpyruvate [cytosol] → Arbutin 6-phosphate [cytosol] + Pyruvate [cytosol]. arbutin transport via PEP:Pyr PTS, encoded by SPAR13_RS05820 and SPAR13_RS05820 and SPAR13_RS05820 and unknown gene and SPAR13_RS08490.
- L-arabinose [extracellular space] + ATP [cytosol] + H2O [cytosol] → ADP [cytosol] + L-arabinose [cytosol] + H+ [cytosol] + phosphate [cytosol]. L-arabinose transport via ABC system (EC 3.6.3.17), encoded by (SPAR13_RS11705 and (SPAR13_RS13285 or SPAR13_RS11210 or SPAR13_RS11695) and (SPAR13_RS11700 or SPAR13_RS03775)) or SPAR13_RS10205.
- L-arginine [extracellular space] + ATP [cytosol] + H2O [cytosol] → ADP [cytosol] + L-arginine [cytosol] + H+ [cytosol] + phosphate [cytosol]. L-arginine transport via ABC system (EC 3.6.3.21), encoded by 760754.3.465_30.peg or 760754.3.786_30.peg.
- L-arginine [extracellular space] + Ornithine [cytosol] ⇌ L-arginine [cytosol] + Ornithine [extracellular space]. Y+Lat2 Utilized Transport, encoded by 760754.3.2028.peg.
- L-arginine [extracellular space] + H+ [extracellular space] → L-arginine [cytosol] + H+ [cytosol]. L arginine transport in via proton symport, no gene assigned.
- L-asparagine [extracellular space] + H+ [extracellular space] ⇌ L-asparagine [cytosol] + H+ [cytosol]. L-asparagine reversible transport via proton symport, no gene assigned.
- L-aspartate [extracellular space] + H+ [extracellular space] ⇌ L-aspartate [cytosol] + H+ [cytosol]. L-aspartate reversible transport via proton symport, no gene assigned.
- ATP [cytosol] + Biotin [extracellular space] + H2O [cytosol] → ADP [cytosol] + Biotin [cytosol] + H+ [cytosol] + phosphate [cytosol]. Biotin transport via ABC system, encoded by 760754.3.752_16.peg.
- calcium(2+) [extracellular space] + H+ [cytosol] → calcium(2+) [cytosol] + H+ [extracellular space]. Calcium transport via proton antiport, irreversible, no gene assigned.
- ATP [cytosol] + Cadmium [cytosol] + H2O [cytosol] → ADP [cytosol] + Cadmium [extracellular space] + H+ [cytosol] + phosphate [cytosol]. cadmium transport out via ABC system (EC 3.6.3.3, 3.6.3.46), encoded by SPAR13_RS06460 or SPAR13_RS12975.
- Cadmium [cytosol] + H+ [extracellular space] + potassium [extracellular space] ⇌ Cadmium [extracellular space] + H+ [cytosol] + potassium [cytosol]. cadmium transport out via antiport, reversible, encoded by SPAR13_RS11515.
- potassium [extracellular space] ⇌ potassium [cytosol]. potassium transport via uniport reversible (facilitated diffusion), no gene assigned.
- H+ [extracellular space] + potassium [cytosol] → H+ [cytosol] + potassium [extracellular space]. potassium proton antiporter irreversible, encoded by (SPAR13_RS05425 or SPAR13_RS03720) or (SPAR13_RS03725 or SPAR13_RS05430).
- H+ [extracellular space] + potassium [extracellular space] + Zinc [cytosol] ⇌ H+ [cytosol] + potassium [cytosol] + Zinc [extracellular space]. Zinc transport out via antiport, encoded by SPAR13_RS11515.
- ATP [cytosol] + H2O [cytosol] + Zinc [extracellular space] → ADP [cytosol] + H+ [cytosol] + phosphate [cytosol] + Zinc [cytosol]. zinc transport via ABC system (EC 3.6.3.5), encoded by SPAR13_RS13320 and SPAR13_RS13315 and unknown gene.
- cellobiose [extracellular space] + Phosphoenolpyruvate [cytosol] → 6-Phospho-beta-D-glucosyl-(1,4)-D-glucose [cytosol] + Pyruvate [cytosol]. cellobiose transport via PEPPyr PTS, encoded by ((SPAR13_RS12505 or SPAR13_RS11275 or SPAR13_RS04800 or SPAR13_RS04545) and (SPAR13_RS04555 or SPAR13_RS04810 or SPAR13_RS11290 or SPAR13_RS11270 or SPAR13_RS12495)) or (SPAR13_RS11280 or SPAR13_RS04550 or SPAR13_RS04790 or SPAR13_RS12500).
- ATP [cytosol] + L-cysteinylglycine [extracellular space] + H2O [cytosol] → ADP [cytosol] + L-cysteinylglycine [cytosol] + H+ [cytosol] + phosphate [cytosol]. L-cysteinylglycine transport via ABC system, encoded by SPAR13_RS11655 or SPAR13_RS11665 or SPAR13_RS11660 or (SPAR13_RS09945 or SPAR13_RS14015 or SPAR13_RS07035 or SPAR13_RS11675).
- CO2 [extracellular space] ⇌ CO2 [cytosol]. CO2 Transporter via Diffusion, no gene assigned.
- Co2+ [cytosol] ⇌ Co2+ [extracellular space]. cobalt transport in/out via permease (no H+), encoded by SPAR13_RS04255 or SPAR13_RS11045.
- ATP [cytosol] + L-cysteine [extracellular space] + H2O [cytosol] → ADP [cytosol] + L-cysteine [cytosol] + H+ [cytosol] + phosphate [cytosol]. L-cysteine transport via ABC system (EC 3.6.3.21), encoded by 760754.3.201_19.peg or 760754.3.603_19.peg.
- meso-2,6-Diaminoheptanedioate [extracellular space] + ATP [cytosol] + H2O [cytosol] → meso-2,6-Diaminoheptanedioate [cytosol] + ADP [cytosol] + H+ [cytosol] + phosphate [cytosol]. M-diaminopimelic acid ABC transport, no gene assigned.
- ATP [cytosol] + Gemcitabine [extracellular space] + H2O [cytosol] → ADP [cytosol] + Gemcitabine [cytosol] + H+ [cytosol] + phosphate [cytosol]. Gemcitabine (2,2-difluorodeoxycytidine) Purine nucleoside ABC transporter, encoded by 760754.3.808_22.peg or 760754.3.809_23.peg or 760754.3.810_24.peg or 760754.3.811_25.peg.
- 2,2-Difluorodeoxyuridine [cytosol] → 2,2-Difluorodeoxyuridine [extracellular space]. 2,2-Difluorodeoxyuridine export, encoded by 760754.3.808_22.peg or 760754.3.809_23.peg or 760754.3.810_24.peg or 760754.3.811_25.peg.
- Ethanol [extracellular space] + H+ [extracellular space] ⇌ Ethanol [cytosol] + H+ [cytosol]. ethanol reversible transport via proton symport, no gene assigned.
- ATP [cytosol] + Fe2+ [extracellular space] + H2O [cytosol] → ADP [cytosol] + Fe2+ [cytosol] + H+ [cytosol] + phosphate [cytosol]. iron (II) transport via ABC system, no gene assigned.
- ATP [cytosol] + Fe3+ [extracellular space] + H2O [cytosol] → ADP [cytosol] + Fe3+ [cytosol] + H+ [cytosol] + phosphate [cytosol]. iron (III) transport via ABC system (EC 3.6.3.30), no gene assigned.
- ATP [cytosol] + Folate [cytosol] + H2O [cytosol] → ADP [cytosol] + Folate [extracellular space] + H+ [cytosol] + phosphate [cytosol]. Folate Transport by ABCa11, encoded by 760754.3.2096_27.peg.
- Formate [extracellular space] ⇌ Formate [cytosol]. formate transport via diffusion, no gene assigned.
- D-Fructose [extracellular space] + Phosphoenolpyruvate [cytosol] → D-Fructose 1-phosphate [cytosol] + Pyruvate [cytosol]. D-fructose transport via PEP:Pyr PTS, encoded by unknown gene and SPAR13_RS08490 and (SPAR13_RS10395 or SPAR13_RS07150) and (SPAR13_RS07150 or SPAR13_RS10395) and (SPAR13_RS07150 or SPAR13_RS10395).
- D-Fructose [extracellular space] ⇌ D-Fructose [cytosol]. Transport of D-Fructose via Uniport, no gene assigned.
- galactitol [extracellular space] + Phosphoenolpyruvate [cytosol] → Galactitol 1-phosphate [cytosol] + Pyruvate [cytosol]. Galactitol transport via PEP:Pyr PTS, encoded by unknown genes and SPAR13_RS08490 and unknown genes.
- ATP [cytosol] + D-Galactose [extracellular space] + H2O [cytosol] → ADP [cytosol] + D-Galactose [cytosol] + H+ [cytosol] + phosphate [cytosol]. D-galactose transport via ABC system (EC 3.6.3.17), no gene assigned.
- D-Glucosamine [extracellular space] + Phosphoenolpyruvate [cytosol] → D-Glucosamine 6-phosphate [cytosol] + Pyruvate [cytosol]. D-glucosamine transport via PEP:Pyr PTS, encoded by unknown gene and SPAR13_RS08490.
- glycolaldehyde [extracellular space] ⇌ glycolaldehyde [cytosol]. Glycoaldehydye reversible transport, no gene assigned.
- D-glucuronate [extracellular space] + H+ [extracellular space] ⇌ D-glucuronate [cytosol] + H+ [cytosol]. glucuronate transport in via proton symport, no gene assigned.
- ATP [cytosol] + D-glucose [extracellular space] + H2O [cytosol] → ADP [cytosol] + D-glucose [cytosol] + H+ [cytosol] + phosphate [cytosol]. D-glucose transport via ABC system (EC 3.6.3.17), encoded by (SPAR13_RS11705 and (SPAR13_RS11695 or SPAR13_RS11210 or SPAR13_RS13285) and (SPAR13_RS11700 or SPAR13_RS03775)) or SPAR13_RS10205.
- D-glucose [extracellular space] + Phosphoenolpyruvate [cytosol] → D-Glucose 6-phosphate [cytosol] + Pyruvate [cytosol]. D-glucose transport via PEP:Pyr PTS, encoded by unknown genes and SPAR13_RS08490 and unknown genes or (SPAR13_RS06590 and SPAR13_RS06590).
- L-glutamate [extracellular space] + H+ [extracellular space] ⇌ L-glutamate [cytosol] + H+ [cytosol]. L-glutamate transport via proton symport, reversible, no gene assigned.
- ATP [cytosol] + Glycyl-L-asparagine [extracellular space] + H2O [cytosol] → ADP [cytosol] + Glycyl-L-asparagine [cytosol] + H+ [cytosol] + phosphate [cytosol]. Glycyl-L-asparagine transport via ABC system, encoded by SPAR13_RS11655 or SPAR13_RS11665 or SPAR13_RS11660 or (SPAR13_RS14015 or SPAR13_RS09945 or SPAR13_RS07035 or SPAR13_RS11675).
- ATP [cytosol] + Glycyl-L-aspartate [extracellular space] + H2O [cytosol] → ADP [cytosol] + Glycyl-L-aspartate [cytosol] + H+ [cytosol] + phosphate [cytosol]. Glycyl-L-aspartate transport via ABC system, encoded by SPAR13_RS11655 or SPAR13_RS11665 or SPAR13_RS11660 or (SPAR13_RS07035 or SPAR13_RS11675 or SPAR13_RS14015 or SPAR13_RS09945).
- ATP [cytosol] + glycine betaine [extracellular space] + H2O [cytosol] → ADP [cytosol] + glycine betaine [cytosol] + H+ [cytosol] + phosphate [cytosol]. Glycine betaine transport via ABC system, encoded by SPAR13_RS11535 or SPAR13_RS11530.
- ATP [cytosol] + Gly-Cys [extracellular space] + H2O [cytosol] → ADP [cytosol] + Gly-Cys [cytosol] + H+ [cytosol] + phosphate [cytosol]. Gly-Cys ABC transporter, encoded by SPAR13_RS11655 or SPAR13_RS11665 or SPAR13_RS11660 or (SPAR13_RS11675 or SPAR13_RS07035 or SPAR13_RS09945 or SPAR13_RS14015).
- Glycerol [cytosol] ⇌ Glycerol [extracellular space]. Glycerol Transport via Channel, encoded by SPAR13_RS13370.
- ATP [cytosol] + Glycyl-L-glutamine [extracellular space] + H2O [cytosol] → ADP [cytosol] + Glycyl-L-glutamine [cytosol] + H+ [cytosol] + phosphate [cytosol]. Glycyl-L-glutamine transport via ABC system, encoded by SPAR13_RS11655 or SPAR13_RS11665 or SPAR13_RS11660 or (SPAR13_RS11675 or SPAR13_RS07035 or SPAR13_RS14015 or SPAR13_RS09945).
- ATP [cytosol] + Glycyl-L-glutamate [extracellular space] + H2O [cytosol] → ADP [cytosol] + Glycyl-L-glutamate [cytosol] + H+ [cytosol] + phosphate [cytosol]. Glycyl-L-glutamate transport via ABC system, encoded by SPAR13_RS11655 or SPAR13_RS11665 or SPAR13_RS11660 or (SPAR13_RS07035 or SPAR13_RS11675 or SPAR13_RS09945 or SPAR13_RS14015).
- Glycylleucine [extracellular space] + H+ [extracellular space] → Glycylleucine [cytosol] + H+ [cytosol]. Transport of Glycylleucine by the Apical Pept1 Amino Acid Transporters, encoded by SPAR13_RS11655 or SPAR13_RS11665 or SPAR13_RS11660 or (SPAR13_RS11675 or SPAR13_RS07035 or SPAR13_RS14015 or SPAR13_RS09945).
- ATP [cytosol] + Glycyl-L-methionine [extracellular space] + H2O [cytosol] → ADP [cytosol] + Glycyl-L-methionine [cytosol] + H+ [cytosol] + phosphate [cytosol]. Glycyl-L-methionine transport via ABC system, encoded by SPAR13_RS11655 or SPAR13_RS11665 or SPAR13_RS11660 or (SPAR13_RS07035 or SPAR13_RS11675 or SPAR13_RS09945 or SPAR13_RS14015).
- ATP [cytosol] + Glycylphenylalanine [extracellular space] + H2O [cytosol] → ADP [cytosol] + Glycylphenylalanine [cytosol] + H+ [cytosol] + phosphate [cytosol]. Glycyl-L-phenylalanine transport via ABC system, encoded by SPAR13_RS11655 or SPAR13_RS11665 or SPAR13_RS11660 or (SPAR13_RS11675 or SPAR13_RS07035 or SPAR13_RS14015 or SPAR13_RS09945).
- ATP [cytosol] + Glycylproline [extracellular space] + H2O [cytosol] → ADP [cytosol] + Glycylproline [cytosol] + H+ [cytosol] + phosphate [cytosol]. Glycyl-L-proline transport via ABC system, encoded by SPAR13_RS11655 or SPAR13_RS11665 or SPAR13_RS11660 or (SPAR13_RS11675 or SPAR13_RS07035 or SPAR13_RS14015 or SPAR13_RS09945).
- ATP [cytosol] + Glycyl-L-tyrosine [extracellular space] + H2O [cytosol] → ADP [cytosol] + Glycyl-L-tyrosine [cytosol] + H+ [cytosol] + phosphate [cytosol]. Glycyl-L-tyrosine transport via ABC system, encoded by SPAR13_RS11655 or SPAR13_RS11665 or SPAR13_RS11660 or (SPAR13_RS11675 or SPAR13_RS07035 or SPAR13_RS14015 or SPAR13_RS09945).
- H2O [extracellular space] ⇌ H2O [cytosol]. H2O Transport via Diffusion, no gene assigned.
- Hydrogen sulfide [extracellular space] ⇌ Hydrogen sulfide [cytosol]. h2s transport (diffusion), no gene assigned.
- ATP [cytosol] + H2O [cytosol] + Protoheme [extracellular space] → ADP [cytosol] + H+ [cytosol] + Protoheme [cytosol] + phosphate [cytosol]. Heme transport via ABC system (EC 3.6.3.41), no gene assigned.
- ATP [cytosol] + H2O [cytosol] + Hg2+ [cytosol] → ADP [cytosol] + H+ [cytosol] + Hg2+ [extracellular space] + phosphate [cytosol]. Mercury (Hg+2) ABC transporter, encoded by SPAR13_RS06460 or SPAR13_RS12975.
- H+ [extracellular space] + L-histidine [extracellular space] ⇌ H+ [cytosol] + L-histidine [cytosol]. L-histidine reversible transport via proton symport, no gene assigned.
- 4-Amino-5-hydroxymethyl-2-methylpyrimidine [extracellular space] + ATP [cytosol] + H2O [cytosol] → 4-Amino-5-hydroxymethyl-2-methylpyrimidine [cytosol] + ADP [cytosol] + H+ [cytosol] + phosphate [cytosol]. Hydroxymethylpyrimidine transport via ABC, encoded by 760754.3.691_26.peg or 760754.3.692_29.peg or 760754.3.693_28.peg.
- ATP [cytosol] + H2O [cytosol] + L-isoleucine [extracellular space] → ADP [cytosol] + H+ [cytosol] + L-isoleucine [cytosol] + phosphate [cytosol]. L-isoleucine transport via ABC system, encoded by 760754.3.719_22.peg or 760754.3.721_23.peg or 760754.3.722_26.peg or 760754.3.723_25.peg or 760754.3.724_24.peg.
- L-isoleucine [extracellular space] ⇌ L-isoleucine [cytosol]. Transport of L-Isoleucine  via Diffusion, encoded by 760754.3.199_29.peg.
- H+ [extracellular space] + L-isoleucine [extracellular space] → H+ [cytosol] + L-isoleucine [cytosol]. L isoleucine transport in via proton symport, encoded by SPAR13_RS06040.
- L-isoleucine [extracellular space] + Sodium [extracellular space] → L-isoleucine [cytosol] + Sodium [cytosol]. Transport of L-Isoleucine  via Sodium Symport, encoded by 760754.3.608_27.peg.
- ATP [cytosol] + H2O [cytosol] + Chicory inulin [extracellular space] → ADP [cytosol] + H+ [cytosol] + Chicory inulin [cytosol] + phosphate [cytosol]. Inulin import through ABC transport system, no gene assigned.
- Lactose [extracellular space] + Phosphoenolpyruvate [cytosol] → Lactose 6-phosphate [cytosol] + Pyruvate [cytosol]. Lactose transport via PEP:Pyr PTS (EC 2.8.3.1), encoded by (SPAR13_RS08525 or SPAR13_RS0102475 or SPAR13_RS05420) or SPAR13_RS08530 or (SPAR13_RS08525 or SPAR13_RS05420 or SPAR13_RS0102475).
- ATP [cytosol] + H2O [cytosol] + L-leucine [extracellular space] → ADP [cytosol] + H+ [cytosol] + L-leucine [cytosol] + phosphate [cytosol]. L-leucine transport via ABC system, encoded by 760754.3.719_22.peg or 760754.3.721_23.peg or 760754.3.722_26.peg or 760754.3.723_25.peg or 760754.3.724_24.peg.
- H+ [extracellular space] + L-leucine [extracellular space] ⇌ H+ [cytosol] + L-leucine [cytosol]. L-leucine reversible transport via proton symport, encoded by SPAR13_RS06040.
- L-leucine [extracellular space] + Sodium [extracellular space] → L-leucine [cytosol] + Sodium [cytosol]. Transport of L-Leucine via Sodium Symport, encoded by 760754.3.608_27.peg.
- H+ [extracellular space] + L-lysine [extracellular space] ⇌ H+ [cytosol] + L-lysine [cytosol]. L-lysine reversible transport via proton symport, encoded by 760754.3.464_23.peg.
- H+ [extracellular space] + L-lactate [extracellular space] ⇌ H+ [cytosol] + L-lactate [cytosol]. L-Lactate Reversible Transport via Proton Symport, no gene assigned.
- ATP [cytosol] + H2O [cytosol] + Maltohexaose [extracellular space] → ADP [cytosol] + H+ [cytosol] + Maltohexaose [cytosol] + phosphate [cytosol]. maltohexaose transport via ABC system, encoded by SPAR13_RS13025 or SPAR13_RS13030 or SPAR13_RS13020.
- ATP [cytosol] + H2O [cytosol] + maltotriose [extracellular space] → ADP [cytosol] + H+ [cytosol] + maltotriose [cytosol] + phosphate [cytosol]. Maltotriose transport via ABC system (EC 3.6.3), encoded by SPAR13_RS13030 and SPAR13_RS13025 and SPAR13_RS13020 and unknown gene.
- ATP [cytosol] + H2O [cytosol] + Maltose [extracellular space] → ADP [cytosol] + H+ [cytosol] + Maltose [cytosol] + phosphate [cytosol]. maltose transport via ABC system (EC 3.6.3.19), encoded by (SPAR13_RS11705 and (SPAR13_RS03775 or SPAR13_RS11700) and (SPAR13_RS11210 or SPAR13_RS13285 or SPAR13_RS11695)) or SPAR13_RS10205 or (SPAR13_RS13030 and SPAR13_RS13020 and SPAR13_RS13025).
- Maltose [extracellular space] + Phosphoenolpyruvate [cytosol] → Maltose 6-phosphate [cytosol] + Pyruvate [cytosol]. maltose transport via PEP:Pyr PTS, encoded by SPAR13_RS08490 and unknown gene and SPAR13_RS06590 and SPAR13_RS06590.
- ATP [cytosol] + H2O [cytosol] + mannotriose (beta-1,4) [extracellular space] → ADP [cytosol] + H+ [cytosol] + mannotriose (beta-1,4) [cytosol] + phosphate [cytosol]. mannotriose transport via ABC transporter, no gene assigned.
- D-Mannose [extracellular space] + Phosphoenolpyruvate [cytosol] → D-Mannose 6-phosphate [cytosol] + Pyruvate [cytosol]. D-mannose transport via PEP:Pyr PTS, encoded by SPAR13_RS04705 or (unknown gene and SPAR13_RS08490 and SPAR13_RS04715 and SPAR13_RS04710 and SPAR13_RS04715).
- ATP [cytosol] + H2O [cytosol] + L-methionyl-L-alanine [extracellular space] → ADP [cytosol] + H+ [cytosol] + L-methionyl-L-alanine [cytosol] + phosphate [cytosol]. L-methionyl-L-alanine transport via ABC system, encoded by SPAR13_RS11655 or SPAR13_RS11665 or SPAR13_RS11660 or (SPAR13_RS14015 or SPAR13_RS09945 or SPAR13_RS07035 or SPAR13_RS11675).
- ATP [cytosol] + H2O [cytosol] + D-Methionine [extracellular space] → ADP [cytosol] + H+ [cytosol] + D-Methionine [cytosol] + phosphate [cytosol]. D-methionine transport via ABC system, encoded by unknown gene and SPAR13_RS04155 and SPAR13_RS04140.
- ATP [cytosol] + H2O [cytosol] + L-Methionine Sulfoxide [extracellular space] → ADP [cytosol] + H+ [cytosol] + L-Methionine Sulfoxide [cytosol] + phosphate [cytosol]. L-methionine S-oxide transport via ABC system, encoded by SPAR13_RS04140 and unknown gene and SPAR13_RS04155.
- ATP [cytosol] + H2O [cytosol] + L-methionine-R-sulfoxide [extracellular space] → ADP [cytosol] + H+ [cytosol] + L-methionine-R-sulfoxide [cytosol] + phosphate [cytosol]. L-methionine R-oxide transport via ABC system, encoded by unknown gene and SPAR13_RS04155 and SPAR13_RS04140.
- ATP [cytosol] + H2O [cytosol] + L-methionine [extracellular space] → ADP [cytosol] + H+ [cytosol] + L-methionine [cytosol] + phosphate [cytosol]. L-methionine transport via ABC system, encoded by 760754.3.1836_23.peg or 760754.3.202_25.peg or 760754.3.204_23.peg or 760754.3.205_24.peg or 760754.3.478_26.peg or 760754.3.480_27.peg or 760754.3.481_28.peg.
- Menaquinone 7 [extracellular space] → Menaquinone 7 [cytosol]. Menaquinone secretion (menaquinone 7), no gene assigned.
- D-Mannitol [extracellular space] + Phosphoenolpyruvate [cytosol] → D-Mannitol 1-phosphate [cytosol] + Pyruvate [cytosol]. mannitol transport via PEP:Pyr PTS, encoded by unknown genes and SPAR13_RS08490.
- ATP [cytosol] + H2O [cytosol] + Mn2+ [extracellular space] → ADP [cytosol] + H+ [cytosol] + Mn2+ [cytosol] + phosphate [cytosol]. manganese transport via ABC system (EC 3.6.3.35), encoded by SPAR13_RS10545 and unknown gene and SPAR13_RS10540 and SPAR13_RS10550.
- ATP [cytosol] + H2O [cytosol] + Nicotinate [extracellular space] → ADP [cytosol] + H+ [cytosol] + Nicotinate [cytosol] + phosphate [cytosol]. Nicotinic acid transport in via ABC transporter, encoded by 760754.3.1167.peg.
- H+ [extracellular space] + Sodium [cytosol] ⇌ H+ [cytosol] + Sodium [extracellular space]. Sodium Proton Antiporter (H:Na Is 1:1), encoded by SPAR13_RS06160 or (SPAR13_RS06160 and unknown gene).
- H+ [cytosol] + Nicotinamide [cytosol] ⇌ H+ [extracellular space] + Nicotinamide [extracellular space]. Nicotinamide transport by proton symport reversible, no gene assigned.
- Ammonium [extracellular space] ⇌ Ammonium [cytosol]. Transport of Ammonium ion (EC 3.2.1.18), no gene assigned.
- NMN [extracellular space] → NMN [cytosol]. NMN permease, encoded by 760754.3.1747_8.peg.
- O2 [extracellular space] → O2 [cytosol]. O2 transport in via diffusion, no gene assigned.
- ATP [cytosol] + H2O [cytosol] + Lead [cytosol] → ADP [cytosol] + H+ [cytosol] + Lead [extracellular space] + phosphate [cytosol]. Lead (Pb+2) ABC transporter, encoded by SPAR13_RS06460 or SPAR13_RS12975.
- ATP [cytosol] + H2O [cytosol] + phosphate [extracellular space] → ADP [cytosol] + H+ [cytosol] + 2 phosphate [cytosol]. phosphate transport via ABC system (EC 3.6.3.27), encoded by (SPAR13_RS09375 or SPAR13_RS12900) and (SPAR13_RS09365 or SPAR13_RS12910 or SPAR13_RS09360) and (SPAR13_RS12905 or SPAR13_RS09370) and (SPAR13_RS12895 or SPAR13_RS09380).
- 3 Sodium [extracellular space] + phosphate [extracellular space] → 3 Sodium [cytosol] + phosphate [cytosol]. PIt7ir, encoded by SPAR13_RS05495.
- ATP [cytosol] + H2O [cytosol] + (R)-Pantothenate [extracellular space] → ADP [cytosol] + H+ [cytosol] + phosphate [cytosol] + (R)-Pantothenate [cytosol]. Pantothenate transport via ECF transporter, no gene assigned.
- ATP [cytosol] + H2O [cytosol] + L-proline [extracellular space] → ADP [cytosol] + H+ [cytosol] + phosphate [cytosol] + L-proline [cytosol]. L-proline transport via ABC system, encoded by SPAR13_RS11535 or SPAR13_RS11530.
- ATP [cytosol] + H2O [cytosol] + Putrescine [extracellular space] → ADP [cytosol] + H+ [cytosol] + phosphate [cytosol] + Putrescine [cytosol]. Putrescine-ABC transport (EC 3.6.3.31), encoded by unknown gene and SPAR13_RS09320 and SPAR13_RS09310 and SPAR13_RS09325 and SPAR13_RS09315 and unknown genes.
- ATP [cytosol] + H2O [cytosol] + Pyridoxine [extracellular space] → ADP [cytosol] + H+ [cytosol] + phosphate [cytosol] + Pyridoxine [cytosol]. Pyridoxine transport via ECF transporter, encoded by 760754.3.1495_18.peg.
- ATP [cytosol] + H2O [cytosol] + Ubiquinone-8 [extracellular space] → ADP [cytosol] + H+ [cytosol] + phosphate [cytosol] + Ubiquinone-8 [cytosol]. Ubiquinone-8 uptake via ABC transporter, no gene assigned.
- ATP [cytosol] + H2O [cytosol] + Raffinose [extracellular space] → ADP [cytosol] + H+ [cytosol] + phosphate [cytosol] + Raffinose [cytosol]. raffinose transport via ABC system (import), no gene assigned.
- H+ [extracellular space] + Riboflavin [extracellular space] ⇌ H+ [cytosol] + Riboflavin [cytosol]. riboflavin transport in via proton symport reversible, encoded by SPAR13_RS05465.
- ATP [cytosol] + H2O [cytosol] + Riboflavin [extracellular space] → ADP [cytosol] + H+ [cytosol] + phosphate [cytosol] + Riboflavin [cytosol]. Riboflavin Transport (ATP Dependent), encoded by 760754.3.483.peg.
- Phosphoenolpyruvate [cytosol] + Salicin [extracellular space] → Pyruvate [cytosol] + Salicin 6-phosphate [cytosol]. salicin transport via PEP:Pyr PTS, encoded by SPAR13_RS05820 and SPAR13_RS05820 and SPAR13_RS05820 and SPAR13_RS08490 and unknown gene.
- Phosphoenolpyruvate [cytosol] + D-glucitol [extracellular space] → Pyruvate [cytosol] + D-Sorbitol 6-phosphate [cytosol]. D sorbitol transport via PEPPyr PTS, encoded by unknown genes and SPAR13_RS08490 and unknown gene.
- H+ [extracellular space] + sulfate [extracellular space] ⇌ H+ [cytosol] + sulfate [cytosol]. sulfate transport in via proton symport, no gene assigned.
- ATP [cytosol] + H2O [cytosol] + Spermidine [extracellular space] → ADP [cytosol] + H+ [cytosol] + phosphate [cytosol] + Spermidine [cytosol]. spermidine transport via ABC system (EC 3.6.3.31), encoded by unknown gene and SPAR13_RS09315 and unknown gene and SPAR13_RS09325 and unknown gene and SPAR13_RS09310 and SPAR13_RS09320.
- ATP [cytosol] + H2O [cytosol] + Stachyose [extracellular space] → ADP [cytosol] + H+ [cytosol] + phosphate [cytosol] + Stachyose [cytosol]. stachyose transport via ABC system (import), no gene assigned.
- H+ [extracellular space] + Succinate [extracellular space] ⇌ H+ [cytosol] + Succinate [cytosol]. succinate transport via proton symport, no gene assigned.
- Phosphoenolpyruvate [cytosol] + Sucrose [extracellular space] → Pyruvate [cytosol] + Sucrose 6-phosphate [cytosol]. sucrose transport via PEP:Pyr PTS (EC 2.7.1.69), encoded by SPAR13_RS10900 and unknown gene and SPAR13_RS08490 and SPAR13_RS10900.
- ATP [cytosol] + H2O [cytosol] + Thiamin [extracellular space] → ADP [cytosol] + H+ [cytosol] + phosphate [cytosol] + Thiamin [cytosol]. thiamine transport via ABC system, encoded by 760754.3.2073_42.peg or 760754.3.2074_43.peg or 760754.3.2075_44.peg.
- H+ [extracellular space] + L-threonine [extracellular space] ⇌ H+ [cytosol] + L-threonine [cytosol]. L-threonine reversible transport via proton symport, no gene assigned.
- H+ [extracellular space] + Trimethylamine N-oxide [extracellular space] ⇌ H+ [cytosol] + Trimethylamine N-oxide [cytosol]. Trimethylamine N-oxide transport via proton symport, reversible, no gene assigned.
- H+ [extracellular space] + trimethylamine [extracellular space] ⇌ H+ [cytosol] + trimethylamine [cytosol]. Trimethylamine transport via proton symport, reversible, no gene assigned.
- Phosphoenolpyruvate [cytosol] + Trehalose [extracellular space] → Pyruvate [cytosol] + alpha,alpha-Trehalose 6-phosphate [cytosol]. trehalose transport via PEP:Pyr PTS (EC 2.7.1.69), encoded by SPAR13_RS11635 and SPAR13_RS08490 and unknown gene and SPAR13_RS11635.
- H+ [extracellular space] + uracil [extracellular space] → H+ [cytosol] + uracil [cytosol]. uracil transport in via proton symport, encoded by SPAR13_RS08980 or SPAR13_RS14445.
- ATP [cytosol] + H2O [cytosol] + L-valine [extracellular space] → ADP [cytosol] + H+ [cytosol] + phosphate [cytosol] + L-valine [cytosol]. L-valine transport via ABC system, encoded by 760754.3.719_22.peg or 760754.3.721_23.peg or 760754.3.722_26.peg or 760754.3.723_25.peg or 760754.3.724_24.peg.
- L-valine [extracellular space] ⇌ L-valine [cytosol]. L-Valine Transport via Diffusion (Extracellular to Cytosol), encoded by 760754.3.199_29.peg.
- H+ [extracellular space] + L-valine [extracellular space] → H+ [cytosol] + L-valine [cytosol]. L valine transport in via proton symport, encoded by SPAR13_RS06040.
- Sodium [extracellular space] + L-valine [extracellular space] → Sodium [cytosol] + L-valine [cytosol]. L-Valine Transport in via Sodium Symport, encoded by 760754.3.608_27.peg.
- H+ [extracellular space] + Xanthine [extracellular space] → H+ [cytosol] + Xanthine [cytosol]. xanthine transport in via proton symport, encoded by 760754.3.1736.peg.
- ATP [cytosol] + H2O [cytosol] + aldehydo-D-xylose [extracellular space] → ADP [cytosol] + H+ [cytosol] + phosphate [cytosol] + aldehydo-D-xylose [cytosol]. D-xylose transport via ABC system, no gene assigned.
- formaldehyde [extracellular space] ⇌ formaldehyde [cytosol]. Free Diffusion, no gene assigned.
- Chloride [extracellular space] ⇌ Chloride [cytosol]. Major Facilitator(MFS) TCDB:2.A.1.14.6, no gene assigned.
- 7-Aminoclonazepam [extracellular space] ⇌ 7-Aminoclonazepam [cytosol]. 7-Aminoclonazepam transport, reversible, hypothetical reaction, no gene assigned.
- 7-Amino Nitrozepam [extracellular space] ⇌ 7-Amino Nitrozepam [cytosol]. 7-Amino Nitrozepam transport, reversible, hypothetical reaction, no gene assigned.
- Chloramphenicol [extracellular space] ⇌ Chloramphenicol [cytosol]. Chloramphenicol transport, reversible, hypothetical reaction, no gene assigned.
- Clonazepam [extracellular space] ⇌ Clonazepam [cytosol]. Clonazepam transport, reversible, hypothetical reaction, no gene assigned.
- Nitrosochloramphenicol [extracellular space] ⇌ Nitrosochloramphenicol [cytosol]. Nitrosochloramphenicol transport, reversible, hypothetical reaction, no gene assigned.
- Nitrazepam, Benzalin, Neozepam [extracellular space] ⇌ Nitrazepam, Benzalin, Neozepam [cytosol]. Nitrazepam transport, reversible, hypothetical reaction, no gene assigned.
- ATP [cytosol] + Cu2+ [extracellular space] + H2O [cytosol] → ADP [cytosol] + Cu2+ [cytosol] + H+ [cytosol] + phosphate [cytosol]. Copper transport via ABC system (EC 3.6.3.4), encoded by SPAR13_RS06460 or SPAR13_RS12975.
- ATP [cytosol] + Cu2+ [cytosol] + H2O [cytosol] → ADP [cytosol] + Cu2+ [extracellular space] + H+ [cytosol] + phosphate [cytosol]. Copper export via ATPase (EC 3.6.3, 3.6.3.4), encoded by SPAR13_RS06460 or SPAR13_RS12975.
- ATP [cytosol] + H2O [cytosol] + magnesium [extracellular space] → ADP [cytosol] + H+ [cytosol] + magnesium [cytosol] + phosphate [cytosol]. magnesium transport via ABC system (EC 3.6.3.2), no gene assigned.
- magnesium [cytosol] ⇌ magnesium [extracellular space]. magnesium transport in/out via permease (no H+), encoded by SPAR13_RS04255 or SPAR13_RS11045.

Genes: SPAR13_RS10720, SPAR13_RS08490, SPAR13_RS11655, SPAR13_RS11665, SPAR13_RS11660, SPAR13_RS11675, SPAR13_RS07035, SPAR13_RS09945, SPAR13_RS14015, SPAR13_RS05820, SPAR13_RS11705, SPAR13_RS13285, SPAR13_RS11210, SPAR13_RS11695, SPAR13_RS11700, SPAR13_RS03775, SPAR13_RS10205, 760754.3.465_30.peg, 760754.3.786_30.peg, 760754.3.752_16.peg, SPAR13_RS06460, SPAR13_RS12975, SPAR13_RS11515, SPAR13_RS12505, SPAR13_RS11275, SPAR13_RS04800, SPAR13_RS04545, SPAR13_RS04555, SPAR13_RS04810, SPAR13_RS11290, SPAR13_RS11270, SPAR13_RS12495, SPAR13_RS11280, SPAR13_RS04550, SPAR13_RS04790, SPAR13_RS12500, SPAR13_RS04255, SPAR13_RS11045, 760754.3.201_19.peg, 760754.3.603_19.peg, 760754.3.808_22.peg, 760754.3.809_23.peg, 760754.3.810_24.peg, 760754.3.811_25.peg, 760754.3.2096_27.peg, SPAR13_RS10395, SPAR13_RS07150, SPAR13_RS06590, SPAR13_RS11535, SPAR13_RS11530, SPAR13_RS13370, 760754.3.691_26.peg, 760754.3.692_29.peg, 760754.3.693_28.peg, 760754.3.719_22.peg, 760754.3.721_23.peg, 760754.3.722_26.peg, 760754.3.723_25.peg, 760754.3.724_24.peg, SPAR13_RS06040, 760754.3.608_27.peg, 760754.3.199_29.peg, SPAR13_RS05425, SPAR13_RS03720, SPAR13_RS03725, SPAR13_RS05430, SPAR13_RS08525, SPAR13_RS0102475, SPAR13_RS05420, SPAR13_RS08530, 760754.3.464_23.peg, SPAR13_RS13025, SPAR13_RS13030, SPAR13_RS13020, SPAR13_RS04705, SPAR13_RS04715, SPAR13_RS04710, SPAR13_RS04155, SPAR13_RS04140, 760754.3.1836_23.peg, 760754.3.202_25.peg, 760754.3.204_23.peg, 760754.3.205_24.peg, 760754.3.478_26.peg, 760754.3.480_27.peg, 760754.3.481_28.peg, SPAR13_RS10545, SPAR13_RS10540, SPAR13_RS10550, 760754.3.1167.peg, SPAR13_RS06160, 760754.3.1747_8.peg, SPAR13_RS09375, SPAR13_RS12900, SPAR13_RS09365, SPAR13_RS12910, SPAR13_RS09360, SPAR13_RS12905, SPAR13_RS09370, SPAR13_RS12895, SPAR13_RS09380, SPAR13_RS05495, SPAR13_RS09320, SPAR13_RS09310, SPAR13_RS09325, SPAR13_RS09315, 760754.3.1495_18.peg, SPAR13_RS05465, 760754.3.483.peg, SPAR13_RS10900, 760754.3.2073_42.peg, 760754.3.2074_43.peg, 760754.3.2075_44.peg, SPAR13_RS11635, SPAR13_RS08980, SPAR13_RS14445, 760754.3.1736.peg, SPAR13_RS13320, SPAR13_RS13315, 760754.3.2028.peg